De Novo Triacylglycerol Biosynthesis TG(i-19:0/22:0/i-14:0) (SMP0039665, PW040569)

Organism: Homo sapiens
Category: Metabolic

Description:
A triglyceride (TG, triacylglycerol, TAG, or triacylglyceride) is an ester derived from glycerol and three fatty acids. Triglycerides are the main constituents of body fat in humans and other animals, as well as vegetable fat. They are also present in the blood to enable the bidirectional transference of adipose fat and blood glucose from the liver, and are a major component of human skin oils. (Wikipedia) De novo biosynthesis of triglycerides is also known as the phosphatidic acid pathway, and it is mainly associated with the liver and adipose tissue. All membrane-localized enzymes are coloured dark green in the image. First, dihydroxyacetone phosphate (or glycerone phosphate) from glycolysis is used by the cytosolic enzyme glycerol-3-phosphate dehydrogenase [NAD(+)] to synthesize sn-glycerol 3-phosphate. Second, the mitochondrial outer membrane enzyme glycerol-3-phosphate acyltransferase esterifies an acyl-group to the sn-1 position of sn-glycerol 3-phosphate to form 1-acyl-sn-glycerol 3-phosphate (lysophosphatidic acid or LPA). The next three steps are localized to the endoplasmic reticulum membrane. The enzyme 1-acyl-sn-glycerol-3-phosphate acyltransferase converts LPA into phosphatidic acid (1,2-diacyl-sn-glycerol 3-phosphate) by esterifying an acyl-group to the sn-2 position of the glycerol backbone. Next, magnesium-dependent phosphatidate phosphatase catalyzes the conversion of phosphatidic acid into diacylglycerol. Last, the enzyme diacylglycerol O-acyltransferase synthesizes triacylglycerol from diacylglycerol and a fatty acyl-CoA.

Reactions and transport:
1. NADH + Dihydroxyacetone phosphate + Hydrogen Ion => NAD + Glycerol 3-phosphate; catalysed by Glycerol-3-phosphate dehydrogenase [NAD(+)], cytoplasmic (GPD1)
2. Isononadecanoyl-CoA + Glycerol 3-phosphate => Coenzyme A + LPA(i-19:0/0:0); catalysed by Glycerol-3-phosphate acyltransferase 1, mitochondrial (GPAM)
3. LPA(i-19:0/0:0) + Docosanoyl-CoA => Coenzyme A + PA(i-19:0/22:0); catalysed by 1-acyl-sn-glycerol-3-phosphate acyltransferase alpha (AGPAT1)
4. Water + PA(i-19:0/22:0) => DG(i-19:0/22:0/0:0) + Phosphate; catalysed by Phosphatidate phosphatase LPIN1 (LPIN1)
5. DG(i-19:0/22:0/0:0) + Isotetradecanoyl-CoA => Coenzyme A + TG(i-19:0/22:0/i-14:0); catalysed by Diacylglycerol O-acyltransferase 1 (DGAT1)

Linked pathways:
Glycolysis via Dihydroxyacetone phosphate

Proteins:
Glycerol-3-phosphate acyltransferase 1, mitochondrial (GPAM, Q9HCL2); Glycerol-3-phosphate dehydrogenase [NAD(+)], cytoplasmic (GPD1, P21695); 1-acyl-sn-glycerol-3-phosphate acyltransferase alpha (AGPAT1, Q99943); Diacylglycerol O-acyltransferase 1 (DGAT1, O75907); Phosphatidate phosphatase LPIN1 (LPIN1, Q14693)

Metabolites:
Coenzyme A; DG(i-19:0/22:0/0:0); Dihydroxyacetone phosphate; Docosanoyl-CoA; Glycerol 3-phosphate; Hydrogen Ion; Isononadecanoyl-CoA; Isotetradecanoyl-CoA; LPA(i-19:0/0:0); NAD; NADH; PA(i-19:0/22:0); Phosphate; TG(i-19:0/22:0/i-14:0); Water

References:
PMID 18238778, PMID 21873652, PMID 16214399, PMID 8944226, PMID 24549054, PMID 7772607, PMID 14702039, PMID 17974005